SRR9275399.asm1 (Gibbons-Lab/2021_microbiome_course_data): Lysine metabolism
Organism: an organism or community that the file does not name
5 reactions and 1 gene.
The model file names no subsystems; reactions are grouped by the subsystem or pathway that their identifiers have in BiGG, VMH, KEGG or MetaCyc, so a group may be only a fragment of its pathway.

1. Cadaverine aminotranferase (DAPAT)
   1,5-Diaminopentane + 2-Oxoglutarate -> L-Glutamate + H2O + H+ + Piperideine  (cytosol)

2. 5-aminopentanoate:2-oxoglutarate aminotransferase (APTNAT), EC 2.6.1.48
   5-Aminopentanoate + 2-Oxoglutarate <-> L-Glutamate + 5-Oxopentanoate  (cytosol)
   Genes: k79_269_31

3. Glutarate-semialdehyde:NAD+ oxidoreductase (OXPTNDH), EC 1.2.1.20
   H2O + NAD+ + 5-Oxopentanoate <-> Glutarate + 2 H+ + NADH  (cytosol)

4. Glutarate hydroxylase (GLUTARH)
   2-Oxoglutarate + Glutarate + O2 -> (S)-2-Hydroxyglutarate + CO2 + Succinate  (cytosol)

5. Piperideine dehydrogenase (PPRDNDH), EC 1.5.1
   2 H2O + NAD+ + Piperideine -> 5-Aminopentanoate + H+ + NADH  (cytosol)